Glyoxylate and dicarboxylate metabolism in an organism or community that the file does not name
Subsystem of SRR9220028.asm1 (Gibbons-Lab/2021_microbiome_course_data), a genome-scale metabolic model of an organism or community that the file does not name. It holds 6 reactions and 5 genes.
The model file names no subsystems; reactions are grouped by the subsystem or pathway that their identifiers have in BiGG, VMH, KEGG or MetaCyc, so a group may be only a fragment of its pathway.

1. 2-dehydro-3-deoxy-phosphogluconate aldolase (DDPGA), EC 4.1.3.16, 4.1.3.42
   4 Hydroxy 2 oxoglutarate <=> Glyoxylate + Pyruvate  (cytosol)
   Rhea 18169, 18170; KEGG R00470; MetaNetX MNXR97219

2. Glyoxylate oxidase (GLXO1)
   Glyoxylate + H2O + NAD+ => 2 H+ + NADH + Oxalate  (cytosol)
   Genes: k141_20_96 or k141_21_123
   MetaNetX MNXR100304

3. Glyoxylate dehydrogenase (GLXO3r), EC 1.2.3.5
   Glyoxylate + H2O + O2 => Hydrogen peroxide + H+ + Oxalate  (cytosol)
   Genes: k141_43_57
   Rhea 14837, 14838; KEGG R00466; MetaNetX MNXR100305

4. Serine-glyoxilate aminotransferase (SPT_syn), EC 2.6.1.45
   Glyoxylate + L-Serine <=> Glycine + Hydroxypyruvate  (cytosol)
   Rhea 19125, 19126; KEGG R00588; MetaNetX MNXR104361

5. (3R)-3-Hydroxybutanoyl-CoA hydro-lyase (HBCHLR), EC 4.2.1.55
   (R)-3-Hydroxybutyryl-CoA <=> Crotonoyl-CoA + H2O  (cytosol)
   Genes: k141_38_172
   MetaNetX MNXR94890

6. Tartronate semialdehyde reductase (NADP) (TRSARyr)
   2-Hydroxy-3-oxopropanoate + H+ + NADPH => (R)-Glycerate + NADP+  (cytosol)
   Genes: k141_1_27

Genes: k141_20_96, k141_21_123, k141_43_57, k141_38_172, k141_1_27